Cardiolipin Biosynthesis CL(i-12:0/i-22:0/a-15:0/i-12:0)[rac] (SMP0490241, PW514224)

Organism: Homo sapiens
Category: Metabolite Pathway / Metabolic

Description
Cardiolipin (CL) is an important component of the inner mitochondrial membrane where it constitutes about 20% of the total lipid composition. It is essential for the optimal function of numerous enzymes that are involved in mitochondrial energy metabolism (Wikipedia). Cardiolipin biosynthesis occurs mainly in the mitochondria, but there also exists an alternative synthesis route for CDP-diacylglycerol that takes place in the endoplasmic reticulum. This second route may supplement this pathway. All membrane-localized enzymes are coloured dark green in the image. First, dihydroxyacetone phosphate (or glycerone phosphate) from glycolysis is used by the cytosolic enzyme glycerol-3-phosphate dehydrogenase [NAD(+)] to synthesize sn-glycerol 3-phosphate. Second, the mitochondrial outer membrane enzyme glycerol-3-phosphate acyltransferase esterifies an acyl-group to the sn-1 position of sn-glycerol 3-phosphate to form 1-acyl-sn-glycerol 3-phosphate (lysophosphatidic acid or LPA). Third, the enzyme 1-acyl-sn-glycerol-3-phosphate acyltransferase converts LPA into phosphatidic acid (PA or 1,2-diacyl-sn-glycerol 3-phosphate) by esterifying an acyl-group to the sn-2 position of the glycerol backbone. PA is then transferred to the inner mitochondrial membrane to continue cardiolipin synthesis. Fourth, magnesium-dependent phosphatidate cytidylyltransferase catalyzes the conversion of PA into CDP-diacylglycerol. Fifth, CDP-diacylglycerol--glycerol-3-phosphate 3-phosphatidyltransferase synthesizes phosphatidylglycerophosphate (PGP). Sixth, phosphatidylglycerophosphatase and protein-tyrosine phosphatase dephosphorylates PGP to form phosphatidylglycerol (PG). Last, cardiolipin synthase catalyzes the synthesis of cardiolipin by transferring a phosphatidyl group from a second CDP-diacylglycerol to PG. It requires a divalent metal cation cofactor.

Reactions among these elements
1. Dihydroxyacetone phosphate + NADH => Glycerol 3-phosphate + NAD; catalyst: Glycerol-3-phosphate dehydrogenase [NAD(+)], cytoplasmic (GPD1)
2. Isododecanoyl-CoA + Glycerol 3-phosphate => Coenzyme A + LysoPA(i-12:0/0:0); catalyst: Glycerol-3-phosphate acyltransferase (GPAM)
3. LysoPA(i-12:0/0:0) + Isodocosanoyl-CoA => PA(i-12:0/i-22:0) + Coenzyme A; catalyst: 1-Acyl-sn-glycerol-3-phosphate acyltransferase epsilon (AGPAT5)
4. Cytidine triphosphate + PA(i-12:0/i-22:0) => Pyrophosphate + CDP-DG(i-12:0/i-22:0); catalyst: Phosphatidate cytidylyltransferase 2 (CDS2)
5. CDP-DG(i-12:0/i-22:0) + Glycerol 3-phosphate => PGP(i-12:0/i-22:0) + Cytidine monophosphate; catalyst: CDP-diacylglycerol--glycerol-3-phosphate 3-phosphatidyltransferase, mitochondrial (PGS1)

Proteins
Glycerol-3-phosphate dehydrogenase [NAD(+)], cytoplasmic (GPD1, P21695); 1-Acyl-sn-glycerol-3-phosphate acyltransferase epsilon (AGPAT5, Q9NUQ2); Phosphatidate cytidylyltransferase 2 (CDS2, O95674); CDP-diacylglycerol--glycerol-3-phosphate 3-phosphatidyltransferase, mitochondrial (PGS1, Q32NB8); Phosphatidylglycerophosphatase and protein-tyrosine phosphatase 1 (PTPMT1, Q8WUK0); Cardiolipin synthase (CRLS1, Q9UJA2); Glycerol-3-phosphate acyltransferase

Genes in the diagram
GPAM

Metabolites
CDP-DG(a-15:0/i-12:0); CDP-DG(i-12:0/i-22:0); Coenzyme A; Cytidine monophosphate; Cytidine triphosphate; Dihydroxyacetone phosphate; Glycerol 3-phosphate; Hydrogen Ion; Isodocosanoyl-CoA; Isododecanoyl-CoA; LysoPA(i-12:0/0:0); NAD; NADH; PA(i-12:0/i-22:0); PG(16:0/16:0); PGP(i-12:0/i-22:0); Phosphate; Pyrophosphate; Water

References
PMID 16678169, PMID 21173190, PMID 22409430, PMID 18238778, PMID 24549054, PMID 7772607, PMID 14702039, PMID 17974005